Path2Models BMID000000142207: Steroid biosynthesis
Organism: Anabaena sp. 90
2 reactions and 1 gene.
The model assigns no subsystems; reactions are grouped by the KEGG pathway of their KEGG reaction, so a group may be only a fragment of its pathway. Arrows are two-way because the pipeline did not curate directions.

- 2 Farnesyl diphosphate ⇌ diphosphate(3-) + presqualene diphosphate in the intracellular. farnesyl-diphosphate:farnesyl-diphosphate farnesyltransferase (EC 2.5.1.-, 2.5.1.103, 2.5.1.21, 2.5.1.96), encoded by ANA_C13133.
- H(+) + presqualene diphosphate + NADPH ⇌ diphosphate(3-) + squalene + NADP(+) in the intracellular. presqualene-diphosphate diphosphate-lyase (reducing, squalene-forming) (EC 1.3.1.-, 1.3.1.96, 2.5.1.21), encoded by ANA_C13133.